Path2Models BMID000000141374: Dioxin degradation
Organism: Bacillus weihenstephanensis (strain KBAB4)
2 reactions and 9 genes.
The model assigns no subsystems; reactions are grouped by the KEGG pathway of their KEGG reaction, so a group may be only a fragment of its pathway. Arrows are two-way because the pipeline did not curate directions.

1. acetaldehyde:NAD+ oxidoreductase (CoA-acetylating) (MNXR353_i), EC 1.2.1.10
   H(+) + NADH(2-) + acetyl-CoA(4-) <-> CoA + acetaldehyde + NAD(+)  (intracellular)
   Genes: BcerKBAB4_4218 or MetaCyc_GHRU_871_MONOMER or MetaCyc_GHRU_1317_MONOMER or MetaCyc_GHRU_1393_MONOMER or MetaCyc_GHRU_2224_MONOMER or MetaCyc_GHRU_2749_MONOMER or MetaCyc_GHRU_3291_MONOMER

2. R03966 (MNXR59574_i), EC 5.3.2.-, 5.3.2.6
   (3E)-2-oxohex-3-enedioate <-> (3E)-2-oxohex-3-enedioate  (intracellular)
   Genes: BcerKBAB4_5171 or BcerKBAB4_5581